Cardiolipin Biosynthesis CL(a-13:0/i-21:0/i-16:0/i-17:0) (SMP0048344, PW049250)

Organism: Homo sapiens
Category: Disease

Summary:
Cardiolipin (CL) is an important component of the inner mitochondrial membrane where it constitutes about 20% of the total lipid composition. It is essential for the optimal function of numerous enzymes that are involved in mitochondrial energy metabolism. (Wikipedia) Cardiolipin biosynthesis occurs mainly in the mitochondria, but there also exists an alternative synthesis route for CDP-diacylglycerol that takes place in the endoplasmic reticulum. This second route may supplement this pathway. All membrane-localized enzymes are coloured dark green in the image. First, dihydroxyacetone phosphate (or glycerone phosphate) from glycolysis is used by the cytosolic enzyme glycerol-3-phosphate dehydrogenase [NAD(+)] to synthesize sn-glycerol 3-phosphate. Second, the mitochondrial outer membrane enzyme glycerol-3-phosphate acyltransferase esterifies an acyl-group to the sn-1 position of sn-glycerol 3-phosphate to form 1-acyl-sn-glycerol 3-phosphate (lysophosphatidic acid or LPA). Third, the enzyme 1-acyl-sn-glycerol-3-phosphate acyltransferase converts LPA into phosphatidic acid (PA or 1,2-diacyl-sn-glycerol 3-phosphate) by esterifying an acyl-group to the sn-2 position of the glycerol backbone. PA is then transferred to the inner mitochondrial membrane to continue cardiolipin synthesis. Fourth, magnesium-dependent phosphatidate cytidylyltransferase catalyzes the conversion of PA into CDP-diacylglycerol. Fifth, CDP-diacylglycerol--glycerol-3-phosphate 3-phosphatidyltransferase synthesizes phosphatidylglycerophosphate (PGP). Sixth, phosphatidylglycerophosphatase and protein-tyrosine phosphatase dephosphorylates PGP to form phosphatidylglycerol (PG). Last, cardiolipin synthase catalyzes the synthesis of cardiolipin by transferring a phosphatidyl group from a second CDP-diacylglycerol to PG. It requires a divalent metal cation cofactor. Newly synthesized cardiolipins undergo remodeling, a process carried out by the enzyme tafazzin. A mutated tafazzin gene disrupts this post-synthetic remodeling and causes Barth syndrome (BTHS), an X-linked human disease (PMID: 16973164). BTHS patients seem to lack acyl specificity and consequently, many potential cardiolipin species can exist (PMID: 16226238).

Proteins:
Phosphatidate cytidylyltransferase 2 (CDS2, O95674); Cardiolipin synthase (CRLS1, Q9UJA2); CDP-diacylglycerol--glycerol-3-phosphate 3-phosphatidyltransferase, mitochondrial (PGS1, Q32NB8); Glycerol-3-phosphate acyltransferase 1, mitochondrial (GPAM, Q9HCL2); Glycerol-3-phosphate dehydrogenase [NAD(+)], cytoplasmic (GPD1, P21695); Phosphatidylglycerophosphatase and protein-tyrosine phosphatase 1 (PTPMT1, Q8WUK0); 1-acyl-sn-glycerol-3-phosphate acyltransferase epsilon (AGPAT5, Q9NUQ2)

Metabolites:
Anteisotridecanoyl-CoA; CDP-DG(a-13:0/i-21:0); CDP-DG(i-16:0/i-17:0); CL(a-13:0/i-21:0/i-16:0/i-17:0); Coenzyme A; Cytidine monophosphate; Cytidine triphosphate; Dihydroxyacetone phosphate; Glycerol 3-phosphate; Hydrogen Ion; Isoheneicosanoyl-CoA; LPA(a-13:0/0:0); NAD; NADH; PA(a-13:0/i-21:0); PG(a-13:0/i-21:0); PGP(a-13:0/i-21:0); Phosphate; Pyrophosphate; Water

Reactions:
1. NADH + Dihydroxyacetone phosphate + Hydrogen Ion => NAD + Glycerol 3-phosphate; catalysed by Glycerol-3-phosphate dehydrogenase [NAD(+)], cytoplasmic (GPD1)
2. Anteisotridecanoyl-CoA + Glycerol 3-phosphate => Coenzyme A + LPA(a-13:0/0:0); catalysed by Glycerol-3-phosphate acyltransferase 1, mitochondrial (GPAM)
3. Isoheneicosanoyl-CoA + LPA(a-13:0/0:0) => Coenzyme A + PA(a-13:0/i-21:0); catalysed by 1-acyl-sn-glycerol-3-phosphate acyltransferase epsilon (AGPAT5)
4. Cytidine triphosphate + PA(a-13:0/i-21:0) => CDP-DG(a-13:0/i-21:0) + Pyrophosphate; catalysed by Phosphatidate cytidylyltransferase 2 (CDS2); EC 2.7.7.41
5. CDP-DG(a-13:0/i-21:0) + Glycerol 3-phosphate => Cytidine monophosphate + PGP(a-13:0/i-21:0); catalysed by CDP-diacylglycerol--glycerol-3-phosphate 3-phosphatidyltransferase, mitochondrial (PGS1); EC 2.7.8.5
6. PGP(a-13:0/i-21:0) + Water => PG(a-13:0/i-21:0) + Phosphate; catalysed by Phosphatidylglycerophosphatase and protein-tyrosine phosphatase 1 (PTPMT1)
7. PG(a-13:0/i-21:0) + CDP-DG(i-16:0/i-17:0) => Cytidine monophosphate + CL(a-13:0/i-21:0/i-16:0/i-17:0); catalysed by Cardiolipin synthase (CRLS1)

Linked pathways:
Glycolysis via Dihydroxyacetone phosphate

References:
PMID 16678169, PMID 21173190, PMID 22409430, PMID 18238778, PMID 16460752, PMID 24549054, PMID 7772607, PMID 14702039, PMID 17974005